# Carbon fixation in photosynthetic organisms - Pseudomonas sp. KU43P
KEGG pathway pskp00710
Organism: Pseudomonas sp. KU43P (Prokaryotes > Bacteria > other Gammaproteobacteria > Pseudomonas)
Derived from the reference map by orthology, which does not show that the pathway is active here.
Only part of this genome's gene assignments is listed here.
Class: Metabolism > Energy metabolism

## CAM (Crassulacean acid metabolism), dark (module M00168, complete in this genome)
1. Phosphoenolpyruvate + CO2 => Oxaloacetate. Orthophosphate + Oxaloacetate <=> H2O + Phosphoenolpyruvate + CO2 (R00345, EC 4.1.1.31). Catalysed by phosphoenolpyruvate carboxylase: ppc (KU43P_11220).
2. Oxaloacetate => (S)-Malate. (S)-Malate + NAD+ <=> Oxaloacetate + NADH + H+ (R00342, EC 1.1.1.37). Catalysed by malate dehydrogenase: mdh (KU43P_23060).

## Reductive pentose phosphate cycle (Calvin cycle) (module M00165, partly present)
1. CO2 + D-Ribulose 1,5-bisphosphate => 3-Phospho-D-glycerate. Reaction R00024.
2. 3-Phospho-D-glycerate => 3-Phospho-D-glyceroyl phosphate. ATP + 3-Phospho-D-glycerate <=> ADP + 3-Phospho-D-glyceroyl phosphate (R01512, EC 2.7.2.3). Catalysed by phosphoglycerate kinase: pgk (KU43P_04450).
3. 3-Phospho-D-glyceroyl phosphate => D-Glyceraldehyde 3-phosphate. D-Glyceraldehyde 3-phosphate + Orthophosphate + NAD+ <=> 3-Phospho-D-glyceroyl phosphate + NADH + H+ (R01061, EC 1.2.1.12). Catalysed by glyceraldehyde 3-phosphate dehydrogenase (phosphorylating): gap-1 (KU43P_10350), KU43P_37020.
4. D-Glyceraldehyde 3-phosphate <=> Glycerone phosphate (R01015, EC 5.3.1.1). Catalysed by triosephosphate isomerase (TIM): tpiA (KU43P_46320).
5. D-Glyceraldehyde 3-phosphate + Glycerone phosphate => D-Fructose 1,6-bisphosphate. D-Fructose 1,6-bisphosphate <=> Glycerone phosphate + D-Glyceraldehyde 3-phosphate (R01068, EC 4.1.2.13). Catalysed by fructose-bisphosphate aldolase, class II: fba (KU43P_04480).
6. D-Fructose 1,6-bisphosphate => D-Fructose 6-phosphate. D-Fructose 1,6-bisphosphate + H2O <=> D-Fructose 6-phosphate + Orthophosphate (R00762, EC 3.1.3.11). Catalysed by fructose-1,6-bisphosphatase I: fbp (KU43P_03600).
7. D-Fructose 6-phosphate + D-Glyceraldehyde 3-phosphate <=> D-Erythrose 4-phosphate + D-Xylulose 5-phosphate (R01067, EC 2.2.1.1). Catalysed by transketolase: tktA (KU43P_04430).
8. D-Erythrose 4-phosphate + Glycerone phosphate => Sedoheptulose 1,7-bisphosphate. Sedoheptulose 1,7-bisphosphate <=> Glycerone phosphate + D-Erythrose 4-phosphate (R01829, EC 4.1.2.13). Catalysed by fructose-bisphosphate aldolase, class II: fba.
9. From the product of step 7: D-Erythrose 4-phosphate + D-Fructose 6-phosphate => Sedoheptulose 7-phosphate + D-Glyceraldehyde 3-phosphate. Sedoheptulose 7-phosphate + D-Glyceraldehyde 3-phosphate <=> D-Erythrose 4-phosphate + D-Fructose 6-phosphate (R08575, EC 2.2.1.2). Catalysed by transaldolase: tal (KU43P_36840).
10. From the product of step 8: Sedoheptulose 1,7-bisphosphate => Sedoheptulose 7-phosphate. Reaction R01845.
11. Sedoheptulose 7-phosphate + D-Glyceraldehyde 3-phosphate <=> D-Ribose 5-phosphate + D-Xylulose 5-phosphate (R01641, EC 2.2.1.1). Catalysed by transketolase: tktA.
12. D-Ribose 5-phosphate <=> D-Ribulose 5-phosphate (R01056, EC 5.3.1.6). Catalysed by ribose 5-phosphate isomerase A: rpiA (KU43P_02340).
13. From the product of step 11: D-Xylulose 5-phosphate => D-Ribulose 5-phosphate. D-Ribulose 5-phosphate <=> D-Xylulose 5-phosphate (R01529, EC 5.1.3.1). Catalysed by ribulose-phosphate 3-epimerase: rpe (KU43P_48690).
14. D-Ribulose 5-phosphate => D-Ribulose 1,5-bisphosphate. Reaction R01523.

## Further reactions
* Oxaloacetate => Phosphoenolpyruvate. ATP + Oxaloacetate <=> ADP + Phosphoenolpyruvate + CO2 (R00341, EC 4.1.1.49). Catalysed by phosphoenolpyruvate carboxykinase (ATP): pckA (KU43P_50320).

## Modules complete in this genome
* CAM (Crassulacean acid metabolism), dark (M00168)
